Lactobacillus reuteri lpuph (Tjmoutinho/Lactobacillus): Tryptophan metabolism
Organism: Limosilactobacillus reuteri subsp. murium
3 reactions and 2 genes.
The model file names no subsystems; reactions are grouped by the subsystem or pathway that their identifiers have in BiGG, VMH, KEGG or MetaCyc, so a group may be only a fragment of its pathway.

- H2O + NADP + 5-(2'-Formylethyl)-4,6-dihydroxypicolinate <-> NADPH + 2 H+ + 5-(2'-Carboxyethyl)-4,6-dihydroxypicolinate in the cytosol. rxn03366 (EC 1.2.1.-), encoded by 863368_._3_._peg_._1649.
- H2O + NAD + 5-(2'-Formylethyl)-4,6-dihydroxypicolinate <-> NADH + 2 H+ + 5-(2'-Carboxyethyl)-4,6-dihydroxypicolinate in the cytosol. rxn03365 (EC 1.2.1.-), encoded by 863368_._3_._peg_._1649.
- H2O + Indole-3-acetamide -> NH3 + Indoleacetate in the cytosol. Indole-3-acetamide amidohydrolase (EC 3.5.1.4), encoded by 863368_._3_._peg_._1136.